One subsystem of KBase model GCF_000214215.1, a genome-scale metabolic model of Marinomonas posidonica IVIA-Po-181: 12 reactions and 15 genes.
The model file names no subsystems; reactions are grouped by the subsystem or pathway that their identifiers have in BiGG, VMH, KEGG or MetaCyc, so a group may be only a fragment of its pathway.

- NAD + 2-methyl-3-hydroxy-butyryl-CoA ⇌ NADH + H+ + 2-Methylacetoacetyl-CoA in the cytosol. (2S,3S)-3-hydroxy-2-methylbutanoyl-CoA:NAD+ oxidoreductase (EC 1.1.1.178, 1.1.1.35), encoded by MAR181_RS11205 and MAR181_RS05315.
- Acetyl-CoA + Propionyl-CoA ⇌ CoA + 2-Methylacetoacetyl-CoA in the cytosol. acetyl-CoA:propanoyl-CoA 2-C-acetyltransferase (EC 2.3.1.16, 2.3.1.9), encoded by MAR181_RS11200 and MAR181_RS05305 and MAR181_RS05165.
- HMG-CoA ⇌ H2O + 3-Methylglutaconyl-CoA in the cytosol. (S)-3-Hydroxy-3-methylglutaryl-CoA hydro-lyase (trans-3-methylglutaconyl-CoA-forming) (EC 4.2.1.18), encoded by MAR181_RS12125.
- ATP + H2CO3 + Dimethylacryloyl-CoA ⇌ ADP + Phosphate + H+ + 3-Methylglutaconyl-CoA in the cytosol. 3-Methylcrotonoyl-CoA:carbon-dioxide ligase (ADP-forming) (EC 6.4.1.4), encoded by MAR181_RS12130 or MAR181_RS12120.
- 2-Oxoglutarate + L-Isoleucine ⇌ L-Glutamate + 3MOP in the cytosol. L-Isoleucine:2-oxoglutarate aminotransferase (EC 2.6.1.42), encoded by MAR181_RS11290.
- 2-Oxoglutarate + L-Valine ⇌ L-Glutamate + 3-Methyl-2-oxobutanoate in the cytosol. L-Valine:2-oxoglutarate aminotransferase (EC 2.6.1.42, 2.6.1.6), encoded by MAR181_RS11290.
- 2-Oxoglutarate + L-Leucine ⇌ L-Glutamate + 4MOP in the cytosol. L-Leucine:2-oxoglutarate aminotransferase (EC 2.6.1.42, 2.6.1.6, 2.6.1.67), encoded by MAR181_RS11290.
- H2O + Methacrylyl-CoA ⇌ (S)-3-Hydroxyisobutyryl-CoA in the cytosol. (S)-3-Hydroxyisobutyryl-CoA hydro-lyase (EC 4.2.1.17), encoded by MAR181_RS11205 and MAR181_RS05310 and MAR181_RS11220 and MAR181_RS03210.
- H2O + (S)-3-Hydroxyisobutyryl-CoA → CoA + H+ + 3-Hydroxyisobutyrate in the cytosol. (S)-3-Hydroxyisobutyryl-CoA hydrolase (EC 3.1.2.4), encoded by MAR181_RS12395.
- 2-methyl-3-hydroxy-butyryl-CoA ⇌ H2O + Tiglyl-CoA in the cytosol. (2S,3S)-3-Hydroxy-2-methylbutanoyl-CoA hydro-liase (EC 4.2.1.17), encoded by MAR181_RS11205 and MAR181_RS05310 and MAR181_RS03210 and MAR181_RS11220.
- L-Alanine + 3-Oxo-2-methylpropanoate ⇌ Pyruvate + L-3-Amino-isobutyrate in the cytosol. L-Alanine:3-oxopropanoate aminotransferase (EC 2.6.1.18), encoded by MAR181_RS11455 and MAR181_RS12820.
- FADH2 + Dimethylacryloyl-CoA → FAD + H+ + Isovaleryl-CoA in the cytosol. 3-Methylbutanoyl-CoA:(acceptor) 2,3-oxidoreductase (EC 1.3.8.4, 1.3.99.10, 1.3.99.3), no gene assigned.

Genes: MAR181_RS12395, MAR181_RS11205, MAR181_RS05315, MAR181_RS12125, MAR181_RS11290, MAR181_RS05310, MAR181_RS11220, MAR181_RS03210, MAR181_RS11455, MAR181_RS12820, MAR181_RS12130, MAR181_RS12120, MAR181_RS11200, MAR181_RS05305, MAR181_RS05165

Subsystem: Valine, leucine and isoleucine degradation